Organism: Homo sapiens
Category: Metabolic

Summary
A triglyceride (TG, triacylglycerol, TAG, or triacylglyceride) is an ester derived from glycerol and three fatty acids. Triglycerides are the main constituents of body fat in humans and other animals, as well as vegetable fat. They are also present in the blood to enable the bidirectional transference of adipose fat and blood glucose from the liver, and are a major component of human skin oils. (Wikipedia) De novo biosynthesis of triglycerides is also known as the phosphatidic acid pathway, and it is mainly associated with the liver and adipose tissue. All membrane-localized enzymes are coloured dark green in the image. First, dihydroxyacetone phosphate (or glycerone phosphate) from glycolysis is used by the cytosolic enzyme glycerol-3-phosphate dehydrogenase [NAD(+)] to synthesize sn-glycerol 3-phosphate. Second, the mitochondrial outer membrane enzyme glycerol-3-phosphate acyltransferase esterifies an acyl-group to the sn-1 position of sn-glycerol 3-phosphate to form 1-acyl-sn-glycerol 3-phosphate (lysophosphatidic acid or LPA). The next three steps are localized to the endoplasmic reticulum membrane. The enzyme 1-acyl-sn-glycerol-3-phosphate acyltransferase converts LPA into phosphatidic acid (1,2-diacyl-sn-glycerol 3-phosphate) by esterifying an acyl-group to the sn-2 position of the glycerol backbone. Next, magnesium-dependent phosphatidate phosphatase catalyzes the conversion of phosphatidic acid into diacylglycerol. Last, the enzyme diacylglycerol O-acyltransferase synthesizes triacylglycerol from diacylglycerol and a fatty acyl-CoA.

Steps
1. NADH + Dihydroxyacetone phosphate + Hydrogen Ion => NAD + Glycerol 3-phosphate; enzyme: Glycerol-3-phosphate dehydrogenase [NAD(+)], cytoplasmic (GPD1)
2. Isotetracosanoyl-CoA + Glycerol 3-phosphate => Coenzyme A + LPA(i-24:0/0:0); enzyme: Glycerol-3-phosphate acyltransferase 1, mitochondrial (GPAM)
3. LPA(i-24:0/0:0) + Isodocosanoyl-CoA => Coenzyme A + PA(i-24:0/i-22:0); enzyme: 1-acyl-sn-glycerol-3-phosphate acyltransferase alpha (AGPAT1)
4. PA(i-24:0/i-22:0) + Water => DG(i-24:0/i-22:0/0:0) + Phosphate; enzyme: Phosphatidate phosphatase LPIN1 (LPIN1)
5. Isohexadecanoyl-CoA + DG(i-24:0/i-22:0/0:0) => Coenzyme A + TG(i-24:0/i-22:0/i-16:0); enzyme: Diacylglycerol O-acyltransferase 1 (DGAT1)

Linked pathways
Glycolysis via Dihydroxyacetone phosphate

Proteins
Glycerol-3-phosphate acyltransferase 1, mitochondrial (GPAM, Q9HCL2); Glycerol-3-phosphate dehydrogenase [NAD(+)], cytoplasmic (GPD1, P21695); 1-acyl-sn-glycerol-3-phosphate acyltransferase alpha (AGPAT1, Q99943); Diacylglycerol O-acyltransferase 1 (DGAT1, O75907); Phosphatidate phosphatase LPIN1 (LPIN1, Q14693)

Metabolites
Coenzyme A; DG(i-24:0/i-22:0/0:0); Dihydroxyacetone phosphate; Glycerol 3-phosphate; Hydrogen Ion; Isodocosanoyl-CoA; Isohexadecanoyl-CoA; Isotetracosanoyl-CoA; LPA(i-24:0/0:0); NAD; NADH; PA(i-24:0/i-22:0); Phosphate; TG(i-24:0/i-22:0/i-16:0); Water

References
PMID 18238778, PMID 21873652, PMID 16214399, PMID 8944226, PMID 24549054, PMID 7772607, PMID 14702039, PMID 17974005

Pathway: De Novo Triacylglycerol Biosynthesis TG(i-24:0/i-22:0/i-16:0) (SMP0043285, PW044189)